Propanoate metabolism in Bacillus wiedmannii BAG6X1 1
Subsystem of AGORA2 Bacillus wiedmannii BAG6X1 1, a genome-scale metabolic model of Bacillus wiedmannii BAG6X1 1, version 2.01. It holds 9 reactions and 18 genes.

1. Acetoacetyl Coenzyme A:Acetate Coa-Transferase (AACOAT), EC 6.2.1.16
   Acetoacetate + ATP + Coenzyme A -> Acetoacetyl-CoA + AMP + Diphosphate  (cytosol)
   Genes: Bacillus_wiedmannii_BAG6X1_1__.RAST.CDS.2049 and (Bacillus_wiedmannii_BAG6X1_1__.RAST.CDS.3303 or Bacillus_wiedmannii_BAG6X1_1__.RAST.CDS.1375 or Bacillus_wiedmannii_BAG6X1_1__.RAST.CDS.5027 or Bacillus_wiedmannii_BAG6X1_1__.RAST.CDS.4236 or Bacillus_wiedmannii_BAG6X1_1__.RAST.CDS.576 or Bacillus_wiedmannii_BAG6X1_1__.RAST.CDS.2249 or Bacillus_wiedmannii_BAG6X1_1__.RAST.CDS.3025 or Bacillus_wiedmannii_BAG6X1_1__.RAST.CDS.2499 or Bacillus_wiedmannii_BAG6X1_1__.RAST.CDS.329)

2. 2-Oxobutanoate formate lyase (OBTFL), EC 2.3.1.54
   2-Oxobutanoate + Coenzyme A -> Formate + Propanoyl-CoA  (cytosol)
   Genes: Bacillus_wiedmannii_BAG6X1_1__.RAST.CDS.5291

3. 2-Methylcitrate Synthase (MCITS), EC 2.3.3.5
   Water + Oxaloacetate + Propanoyl-CoA -> 2-methylcitrate(3-) + Coenzyme A + proton  (cytosol)
   Genes: Bacillus_wiedmannii_BAG6X1_1__.RAST.CDS.1823

4. 2-methylcitrate dehydratase (MCITD), EC 4.2.1.79
   2-methylcitrate(3-) -> (Z)-but-2-ene-1,2,3-tricarboxylate + Water  (cytosol)
   Genes: Bacillus_wiedmannii_BAG6X1_1__.RAST.CDS.1824

5. 2-Methylisocitrate Dehydratase (MICITDr), EC 4.2.1.99
   (Z)-but-2-ene-1,2,3-tricarboxylate + Water <-> (2S,3R)-3-hydroxybutane-1,2,3-tricarboxylate  (cytosol)
   Genes: Bacillus_wiedmannii_BAG6X1_1__.RAST.CDS.3291

6. methylisocitrate lyase (MCITL2), EC 4.1.3.30
   (2S,3R)-3-hydroxybutane-1,2,3-tricarboxylate <-> Pyruvate + Succinate  (cytosol)
   Genes: Bacillus_wiedmannii_BAG6X1_1__.RAST.CDS.1825

7. Phosphate acetyltransferase (PTA2), EC 2.3.1.8
   hydrogenphosphate + Propanoyl-CoA -> Coenzyme A + Propanoyl phosphate  (cytosol)
   Genes: Bacillus_wiedmannii_BAG6X1_1__.RAST.CDS.5136

8. Propionate kinase (PPAKr), EC 2.7.2.1
   ADP + Propanoyl phosphate <-> ATP + Propionate  (cytosol)
   Genes: Bacillus_wiedmannii_BAG6X1_1__.RAST.CDS.4353

9. Acetate Coenzyme A Ligase (ADP-Forming) (ACCOAL), EC 6.2.1.13
   ATP + Coenzyme A + Propionate -> ADP + hydrogenphosphate + Propanoyl-CoA  (cytosol)
   Genes: unknown gene and Bacillus_wiedmannii_BAG6X1_1__.RAST.CDS.4386

Genes: Bacillus_wiedmannii_BAG6X1_1__.RAST.CDS.2049, Bacillus_wiedmannii_BAG6X1_1__.RAST.CDS.3303, Bacillus_wiedmannii_BAG6X1_1__.RAST.CDS.1375, Bacillus_wiedmannii_BAG6X1_1__.RAST.CDS.5027, Bacillus_wiedmannii_BAG6X1_1__.RAST.CDS.4236, Bacillus_wiedmannii_BAG6X1_1__.RAST.CDS.576, Bacillus_wiedmannii_BAG6X1_1__.RAST.CDS.2249, Bacillus_wiedmannii_BAG6X1_1__.RAST.CDS.3025, Bacillus_wiedmannii_BAG6X1_1__.RAST.CDS.2499, Bacillus_wiedmannii_BAG6X1_1__.RAST.CDS.329, Bacillus_wiedmannii_BAG6X1_1__.RAST.CDS.4386, Bacillus_wiedmannii_BAG6X1_1__.RAST.CDS.1824, Bacillus_wiedmannii_BAG6X1_1__.RAST.CDS.1825, Bacillus_wiedmannii_BAG6X1_1__.RAST.CDS.1823, Bacillus_wiedmannii_BAG6X1_1__.RAST.CDS.3291, Bacillus_wiedmannii_BAG6X1_1__.RAST.CDS.5291, Bacillus_wiedmannii_BAG6X1_1__.RAST.CDS.4353, Bacillus_wiedmannii_BAG6X1_1__.RAST.CDS.5136